# Valine, leucine and isoleucine biosynthesis - Listeria ivanovii subsp. ivanovii WSLC 3010
KEGG pathway lii00290
Organism: Listeria ivanovii subsp. ivanovii WSLC 3010 (Prokaryotes > Bacteria > Bacilli > Listeria)
Genes are placed on KEGG's reference pathway by orthology. The organism may not use every step.
Class: Metabolism > Amino acid metabolism

## Valine/isoleucine biosynthesis, pyruvate => valine / 2-oxobutanoate => isoleucine (module M00019, complete in this genome)
(1) Pyruvate => (S)-2-Acetolactate. (S)-2-Acetolactate + CO2 <=> 2 Pyruvate (R00226, EC 2.2.1.6). Catalysed by acetolactate synthase I/II/III large subunit: JL52_10340, JL52_10450; acetolactate synthase I/III small subunit: JL52_10345.
(2) (S)-2-Acetolactate <=> 3-Hydroxy-3-methyl-2-oxobutanoic acid (R05071, EC 1.1.1.86). Catalysed by ketol-acid reductoisomerase: JL52_10350.
(3) 3-Hydroxy-3-methyl-2-oxobutanoic acid <=> (R)-2,3-Dihydroxy-3-methylbutanoate. (R)-2,3-Dihydroxy-3-methylbutanoate + NADP+ <=> 3-Hydroxy-3-methyl-2-oxobutanoic acid + NADPH + H+ (R04440, EC 1.1.1.86). Catalysed by ketol-acid reductoisomerase: JL52_10350.
  Alternative to steps 2-3: (S)-2-Acetolactate => (R)-2,3-Dihydroxy-3-methylbutanoate. (R)-2,3-Dihydroxy-3-methylbutanoate + NADP+ <=> (S)-2-Acetolactate + NADPH + H+ (R04439, EC 1.1.1.86). Catalysed by ketol-acid reductoisomerase: JL52_10350.
(4) (R)-2,3-Dihydroxy-3-methylbutanoate => 3-Methyl-2-oxobutanoic acid. (R)-2,3-Dihydroxy-3-methylbutanoate <=> 3-Methyl-2-oxobutanoic acid + H2O (R04441, EC 4.2.1.9). Catalysed by dihydroxy-acid dehydratase: JL52_10335.
(5) 3-Methyl-2-oxobutanoic acid => L-Valine. L-Valine + 2-Oxoglutarate <=> 3-Methyl-2-oxobutanoic acid + L-Glutamate (R01214, EC 2.6.1.42). Catalysed by branched-chain amino acid aminotransferase: JL52_04950.
(6) New starting compound: 2-Oxobutanoate => (S)-2-Aceto-2-hydroxybutanoate. Pyruvate + 2-Oxobutanoate <=> (S)-2-Aceto-2-hydroxybutanoate + CO2 (R08648, EC 2.2.1.6). Catalysed by acetolactate synthase I/II/III large subunit: JL52_10340, JL52_10450; acetolactate synthase I/III small subunit: JL52_10345.
(7) (S)-2-Aceto-2-hydroxybutanoate <=> (R)-3-Hydroxy-3-methyl-2-oxopentanoate (R05069, EC 1.1.1.86). Catalysed by ketol-acid reductoisomerase: JL52_10350.
(8) (R)-3-Hydroxy-3-methyl-2-oxopentanoate <=> (R)-2,3-Dihydroxy-3-methylpentanoate. (R)-2,3-Dihydroxy-3-methylpentanoate + NADP+ <=> (R)-3-Hydroxy-3-methyl-2-oxopentanoate + NADPH + H+ (R05068, EC 1.1.1.86). Catalysed by ketol-acid reductoisomerase: JL52_10350.
(9) (R)-2,3-Dihydroxy-3-methylpentanoate => (S)-3-Methyl-2-oxopentanoic acid. (R)-2,3-Dihydroxy-3-methylpentanoate <=> (S)-3-Methyl-2-oxopentanoic acid + H2O (R05070, EC 4.2.1.9). Catalysed by dihydroxy-acid dehydratase: JL52_10335.
(10) (S)-3-Methyl-2-oxopentanoic acid => L-Isoleucine. L-Isoleucine + 2-Oxoglutarate <=> (S)-3-Methyl-2-oxopentanoic acid + L-Glutamate (R02199, EC 2.6.1.42). Catalysed by branched-chain amino acid aminotransferase: JL52_04950.

## Leucine biosynthesis, 2-oxoisovalerate => 2-oxoisocaproate (module M00432, complete in this genome)
(1) 3-Methyl-2-oxobutanoic acid + Acetyl-CoA => alpha-Isopropylmalate. alpha-Isopropylmalate + CoA <=> Acetyl-CoA + 3-Methyl-2-oxobutanoic acid + H2O (R01213, EC 2.3.3.13). Catalysed by 2-isopropylmalate synthase: JL52_10355.
(2) alpha-Isopropylmalate <=> (2R,3S)-3-Isopropylmalate. alpha-Isopropylmalate <=> 2-Isopropylmaleate + H2O (R03968, EC 4.2.1.33). Catalysed by 3-isopropylmalate/(R)-2-methylmalate dehydratase large subunit: JL52_10365; 3-isopropylmalate/(R)-2-methylmalate dehydratase small subunit: leuD (JL52_10370). Then: (2R,3S)-3-Isopropylmalate <=> 2-Isopropylmaleate + H2O (R04001, EC 4.2.1.33). Catalysed by 3-isopropylmalate/(R)-2-methylmalate dehydratase large subunit: JL52_10365; 3-isopropylmalate/(R)-2-methylmalate dehydratase small subunit: leuD.
(3) (2R,3S)-3-Isopropylmalate => 4-Methyl-2-oxopentanoate. (2R,3S)-3-Isopropylmalate + NAD+ <=> (2S)-2-Isopropyl-3-oxosuccinate + NADH + H+ (R04426, EC 1.1.1.85). Catalysed by 3-isopropylmalate dehydrogenase: JL52_10360. Then: 4-Methyl-2-oxopentanoate + CO2 <=> (2S)-2-Isopropyl-3-oxosuccinate (R01652). Non-enzymatic.

## Isoleucine biosynthesis, pyruvate => 2-oxobutanoate (module M00535, partly present)
(1) Pyruvate => (R)-2-Methylmalate. Reaction R07399. No gene is listed for this step.
(2) (R)-2-Methylmalate => 2-Methylmaleate. (R)-2-Methylmalate <=> 2-Methylmaleate + H2O (R03896, EC 4.2.1.35). Catalysed by 3-isopropylmalate/(R)-2-methylmalate dehydratase large subunit: JL52_10365; 3-isopropylmalate/(R)-2-methylmalate dehydratase small subunit: leuD.
(3) 2-Methylmaleate => D-erythro-3-Methylmalate. 2-Methylmaleate + H2O <=> D-erythro-3-Methylmalate (R03898, EC 4.2.1.35). Catalysed by 3-isopropylmalate/(R)-2-methylmalate dehydratase large subunit: JL52_10365; 3-isopropylmalate/(R)-2-methylmalate dehydratase small subunit: leuD.
(4) D-erythro-3-Methylmalate => 2-Oxobutanoate. 2-Oxobutanoate + CO2 + NADH + H+ <=> D-erythro-3-Methylmalate + NAD+ (R00994, EC 1.1.1.85). Catalysed by 3-isopropylmalate dehydrogenase: JL52_10360.

## Further reactions
  L-Threonine => 2-Oxobutanoate. L-Threonine <=> 2-Oxobutanoate + Ammonia (R00996, EC 4.3.1.19). Catalysed by threonine dehydratase: JL52_10375.
  L-Leucine <=> 4-Methyl-2-oxopentanoate. L-Leucine + 2-Oxoglutarate <=> 4-Methyl-2-oxopentanoate + L-Glutamate (R01090, EC 2.6.1.42). Catalysed by branched-chain amino acid aminotransferase: JL52_04950.

## Modules complete in this genome
  Valine/isoleucine biosynthesis, pyruvate => valine / 2-oxobutanoate => isoleucine (M00019)
  Isoleucine biosynthesis, threonine => 2-oxobutanoate => isoleucine (M00570)
  Leucine biosynthesis, 2-oxoisovalerate => 2-oxoisocaproate (M00432)
